alkane oxidation in Prevotella sp.
Subsystem of Prevotella_sp._TF2-5_[PrespTF25_FD]-draft (thh32/MiMiC2), a genome-scale metabolic model of Prevotella sp.. It holds 23 reactions and 2 genes.

reaction | equation | compartment | EC | gene rule | PMID
2,5-dioxopentanoate:NADP+ 5-oxidoreductase | H2O + NADP + 2,5-Dioxopentanoate <=> 2 H+ + 2-Oxoglutarate + NADPH | cytosol | 1.2.1.3, 1.1.1.70 | scaffold00011_43575_44978 | -
Acetaldehyde:NAD+ oxidoreductase | H2O + NAD + Acetaldehyde => 2 H+ + NADH + Acetate | cytosol | 1.2.1.3, 1.1.1.70 | scaffold00011_43575_44978 | -
3-aminopropanal:NAD+ oxidoreductase | 2 H+ + NADH + beta-Alanine <=> H2O + NAD + 3-Aminopropanal | cytosol | 1.2.1.19, 1.5.1.35 | scaffold00011_43554_44972 | -
D-Glyceraldehyde:NAD+ oxidoreductase | H2O + NAD + D-Glyceraldehyde => 2 H+ + NADH + Glycerate | cytosol | 1.2.1.3, 1.1.1.70 | scaffold00011_43575_44978 | -
4-Aminobutyraldehyde:NAD+ oxidoreductase | H2O + NADP + 4-Aminobutanal => 2 H+ + NADPH + GABA | cytosol | 1.2.1.3, 1.1.1.70 | scaffold00011_43575_44978 | -
4-aminobutanal:NAD+ 1-oxidoreductase | H2O + NAD + 4-Aminobutanal => 2 H+ + NADH + GABA | cytosol | 1.2.1.19, 1.5.1.35 | scaffold00011_43554_44972 | -
Indole-3-acetaldehyde:NAD+ oxidoreductase | H2O + NAD + Indoleacetaldehyde <=> 2 H+ + NADH + Indoleacetate | cytosol | 1.2.1.3, 1.1.1.70 | scaffold00011_43575_44978 | -
2-Propyn-1-al:NAD+ oxidoreductase | H2O + NAD + 2-Propyn-1-al <=> 2 H+ + NADH + Propynoate | cytosol | 1.2.1.3, 1.1.1.70 | scaffold00011_43575_44978 | -
D-Glucuronolactone:NAD+ oxidoreductase | 2 H2O + NAD + Glucurone => 3 H+ + NADH + D-Glucarate | cytosol | 1.2.1.3, 1.1.1.70 | scaffold00011_43575_44978 | -
4-Trimethylammoniobutanal:NAD+ 1-oxidoreductase | H2O + NAD + 4-Trimethylammoniobutanal <=> 2 H+ + NADH + gamma-butyrobetaine | cytosol | 1.2.1.3, 1.1.1.70 | scaffold00011_43575_44978 | -
3,4-Dihydroxyphenylacetaldehyde:NAD+ oxidoreductase | H2O + NAD + Protocatechuatealdehyde <=> 2 H+ + NADH + Homoprotocatechuate | cytosol | 1.2.1.3, 1.1.1.70 | scaffold00011_43575_44978 | -
(S)-Methylmalonate semialdehyde:NAD+ oxidoreductase | H2O + NAD + 3-Oxo-2-methylpropanoate <=> 2 H+ + NADH + Methylmalonate | cytosol | 1.2.1.3, 1.1.1.70 | scaffold00011_43575_44978 | -
Imidazole acetaldehyde:NAD+ oxidoreductase | H2O + NAD + Imidazole acetaldehyde <=> 2 H+ + NADH + 4-Imidazoleacetate | cytosol | 1.2.1.3, 1.1.1.70 | scaffold00011_43575_44978 | -
3alpha,7alpha-Dihydroxy-5beta-cholestan-26-al:NAD+ oxidoreductase | H2O + NAD + 3alpha,7alpha-Dihydroxy-5beta-cholestan-26-al <=> 2 H+ + NADH + 3alpha,7alpha-Dihydroxy-5beta-cholestanate | cytosol | 1.2.1.3, 1.1.1.70 | scaffold00011_43575_44978 | -
3,4-Dihydroxymandelaldehyde:NAD+ oxidoreductase | H2O + NAD + 3,4-Dihydroxymandelaldehyde <=> 2 H+ + NADH + Dihydroxymandelic acid | cytosol | 1.2.1.3, 1.1.1.70 | scaffold00011_43575_44978 | -
3-Methoxy-4-hydroxyphenylglycolaldehyde:NAD+ oxidoreductase | H2O + NAD + 3-Methoxy-4-hydroxyphenylglycolaldehyde <=> 2 H+ + NADH + Vanillylmandelic acid | cytosol | 1.2.1.3, 1.1.1.70 | scaffold00011_43575_44978 | -
5-Hydroxyindoleacetaldehyde:NAD+ oxidoreductase | H2O + NAD + 5-Hydroxyindoleacetaldehyde <=> 2 H+ + NADH + 5-Hydroxyindoleacetate | cytosol | 1.2.1.3, 1.1.1.70 | scaffold00011_43575_44978 | -
N4-Acetylaminobutanal:NAD+ oxidoreductase | H2O + NAD + N4-Acetylaminobutanal <=> 2 H+ + NADH + 4-Acetamidobutanoate | cytosol | 1.2.1.3, 1.1.1.70 | scaffold00011_43575_44978 | -
Chloroacetaldehyde:NAD+ oxidoreductase | H2O + NAD + 2-Chloroethanal <=> 2 H+ + NADH + Chloroacetic acid | cytosol | 1.2.1.3, 1.1.1.70 | scaffold00011_43575_44978 | -
Aldehyde:NAD+ oxidoreductase | H2O + NAD + Perillaldehyde <=> 2 H+ + NADH + Perillic acid | cytosol | 1.2.1.3, 1.1.1.70 | scaffold00011_43575_44978 | -
1-octanal dehydrogenase (NAD+) | H2O + NAD + octanal <=> 2 H+ + NADH + octanoate | cytosol | 1.2.1.3, 1.1.1.70 | scaffold00011_43575_44978 | -
fatty aldehyde dehydrogenase | H2O + NAD + 1-Octanal <=> 2 H+ + NADH + octanoate | cytosol | 1.2.1.3, 1.1.1.70 | scaffold00011_43575_44978 | -
3-Butyn-1-al:NAD+ oxidoreductase | H2O + NAD + 3-Butyn-1-al <=> 2 H+ + NADH + 3-Butynoate | cytosol | 1.2.1.3, 1.1.1.70 | scaffold00011_43575_44978 | -